EMBL GEMs Blautia hydrogenotrophica DSM 10507: Galactose metabolism
Organism: Blautia hydrogenotrophica DSM 10507
3 reactions and 1 gene.
The model file names no subsystems; reactions are grouped by the subsystem or pathway that their identifiers have in BiGG, VMH, KEGG or MetaCyc, so a group may be only a fragment of its pathway.

1. Galactose 1 phosphate uridylyltransferase, EC 2.7.7.64
   Alpha-D-Galactose 1-phosphate + H+ + UTP <-> Diphosphate + UDPgalactose  (cytosol)
   Genes: galT

2. Beta-glucuronidase (tryptophanyl)
   H2O + Tryptophanyl-beta-D-glucuronide -> D-Glucuronate + H+ + L-Tryptophan  (cytosol)

3. Glucuronosyltransferase (tryptophanyl)
   L-Tryptophan + UDP-D-glucuronate <-> UDP + Tryptophanyl-beta-D-glucuronide  (cytosol)